Histidine metabolism in Lacticaseibacillus casei str. Zhang
Subsystem of Lactobacillus casei str. Zhang (Tjmoutinho/Lactobacillus), a genome-scale metabolic model of Lacticaseibacillus casei str. Zhang. It holds 15 reactions and 15 genes.
The model file names no subsystems; reactions are grouped by the subsystem or pathway that their identifiers have in BiGG, VMH, KEGG or MetaCyc, so a group may be only a fragment of its pathway.

1. 5-Amino-2-oxopentanoate:2-oxoglutarate aminotransferase, EC 2.6.1.9
   2-Oxoglutarate + L-histidinol-phosphate ⇌ L-Glutamate + imidazole acetol-phosphate  (cytosol)
   Genes: 498216_._13_._peg_._1366 or 498216_._13_._peg_._1376

2. N-Formyl-L-glutamate amidohydrolase, EC 3.5.1.68
   H2O + N-Formyl-L-glutamate ⇌ L-Glutamate + Formate  (cytosol)
   Genes: 498216_._13_._peg_._1488

3. N-Formimino-L-glutamate formiminohydrolase, EC 3.5.3.8
   L-Glutamate + Formamide → H2O + N-Formimino-L-glutamate  (cytosol)
   Genes: 498216_._13_._peg_._1688

4. 5-Formiminotetrahydrofolate:L-glutamate N-formiminotransferase, EC 2.1.2.5
   L-Glutamate + 5-Formiminotetrahydrofolate ⇌ Tetrahydrofolate + N-Formimino-L-glutamate  (cytosol)
   Genes: 498216_._13_._peg_._1564

5. N-Formyl-L-aspartate amidohydrolase, EC 3.5.1.15, 3.5.1.8
   H2O + N-Formyl-L-aspartate ⇌ L-Aspartate + Formate  (cytosol)
   Genes: 498216_._13_._peg_._2692

6. 1-(5-phospho-D-ribosyl)-ATP:diphosphate phospho-alpha-D-ribosyl-transferase, EC 2.4.2.17
   ATP + PRPP → PPi + H+ + Phosphoribosyl-ATP  (cytosol)
   Genes: 498216_._13_._peg_._1375

7. Phosphoribosyl-ATP pyrophosphohydrolase, EC 3.6.1.31
   H2O + Phosphoribosyl-ATP → PPi + 2 H+ + Phosphoribosyl-AMP  (cytosol)
   Genes: 498216_._13_._peg_._1367 and 498216_._13_._peg_._1368

8. 1-(5-phospho-D-ribosyl)-AMP 1,6-hydrolase, EC 3.5.4.19
   H2O + Phosphoribosyl-AMP ⇌ phosphoribosylformiminoaicar-phosphate  (cytosol)
   Genes: 498216_._13_._peg_._1367 and 498216_._13_._peg_._1368

9. N-(5'-Phospho-D-ribosylformimino)-5-amino-1- (5''-phospho-D-ribosyl)-4-imidazolecarboxamide ketol-isomerase, EC 5.3.1.16
   H+ + phosphoribosylformiminoaicar-phosphate ⇌ phosphoribulosylformimino-AICAR-phosphate  (cytosol)
   Genes: 498216_._13_._peg_._1370

10. Imidazole-glycerol-3-phosphate synthase, EC 2.4.2.-, 4.1.3.-, 4.3.2.10
   L-Glutamine + phosphoribulosylformimino-AICAR-phosphate → L-Glutamate + 2 H+ + D-erythro-imidazol-glycerol-phosphate + AICAR  (cytosol)
   Genes: 498216_._13_._peg_._1369

11. D-erythro-1-(Imidazol-4-yl)glycerol 3-phosphate hydro-lyase, EC 4.2.1.19
   D-erythro-imidazol-glycerol-phosphate → H2O + imidazole acetol-phosphate  (cytosol)
   Genes: 498216_._13_._peg_._1372

12. L-Histidinol-phosphate phosphohydrolase, EC 3.1.3.15
   H2O + L-histidinol-phosphate → Phosphate + L-Histidinol  (cytosol)
   Genes: 498216_._13_._peg_._1144

13. L-Histidinol:NAD+ oxidoreductase, EC 1.1.1.23
   NAD + L-Histidinol ⇌ NADH + H+ + L-Histidinal  (cytosol)
   Genes: 498216_._13_._peg_._1373 or 498216_._13_._peg_._1373

14. L-Histidinal:NAD+ oxidoreductase, EC 1.1.1.23
   H2O + NAD + L-Histidinal → NADH + 2 H+ + L-Histidine  (cytosol)
   Genes: 498216_._13_._peg_._1373 or 498216_._13_._peg_._1373

15. beta-Alanyl-N(pai)-methyl-L-histidine hydrolase, EC 3.4.13.20, 3.4.13.5
   H2O + Anserine ⇌ beta-Alanine + 1-Methylhistidine  (cytosol)
   Genes: 498216_._13_._peg_._739

Genes: 498216_._13_._peg_._1366, 498216_._13_._peg_._1376, 498216_._13_._peg_._1375, 498216_._13_._peg_._1144, 498216_._13_._peg_._1373, 498216_._13_._peg_._1488, 498216_._13_._peg_._1367, 498216_._13_._peg_._1368, 498216_._13_._peg_._739, 498216_._13_._peg_._1370, 498216_._13_._peg_._2692, 498216_._13_._peg_._1369, 498216_._13_._peg_._1688, 498216_._13_._peg_._1372, 498216_._13_._peg_._1564